AGORA2 Bacteroides vulgatus CL09T03C04: Folate metabolism
Organism: Bacteroides vulgatus CL09T03C04
29 reactions and 44 genes.

reaction | equation | compartment | EC | gene rule | PMID
4-amino-4-deoxychorismate synthase | chorismate + L-glutamine → 4-amino-4-deoxychorismate + L-glutamate | cytosol | 2.6.1.85 | HMPREF1058_RS07180 or HMPREF1058_RS07180 or HMPREF1058_RS15205 | -
4-aminobenzoate synthase | 4-amino-4-deoxychorismate → 4-Aminobenzoate + H+ + Pyruvate | cytosol | 4.1.3.38 | WP_005851392.1 or HMPREF1058_RS15210 | -
dihydropteroate synthase | 2-Amino-4-hydroxy-6-hydroxymethyl-7,8-dihydropteridine + 4-Aminobenzoate → Dihydropteroate + H2O | cytosol | 2.5.1.15 | (WP_005850866.1 or HMPREF1058_RS08475) or WP_005849087.1 | -
dihydrofolate synthase | ATP + Dihydropteroate + L-glutamate → ADP + 7,8-Dihydrofolate + H+ + phosphate | cytosol | 6.3.2.12 | (HMPREF1058_RS15675 or WP_005848577.1) and HMPREF1058_RS15675 | -
dihydrofolate reductase | 7,8-Dihydrofolate + NADP+ ⇌ Folate + NADPH | cytosol | 1.5.1.3 | HMPREF1058_RS14275 or WP_005848899.1 or WP_005851085.1 | -
Dihydrofolate Reductase | 7,8-Dihydrofolate + H+ + NADPH ⇌ NADP+ + 5,6,7,8-Tetrahydrofolate | cytosol | 1.5.1.3 | WP_005851085.1 or HMPREF1058_RS14275 or WP_005848899.1 | -
5-Formyltetrahydrofolate:L-glutamate N-formiminotransferase | 5-formyltetrahydrofolate(2-) + L-glutamate ⇌ H+ + N-Formyl-L-glutamate + 5,6,7,8-Tetrahydrofolate | cytosol | - | HMPREF1058_RS07730 or WP_005851165.1 | -
TetrahydrofolateL-glutamate gamma-ligase (ADP-forming) | ATP + L-glutamate + 5,6,7,8-Tetrahydrofolate → ADP + H+ + phosphate + Tetrahydrofolyl-[Glu](2) | cytosol | 6.3.2.17 | (HMPREF1058_RS15675 or WP_005848577.1) and HMPREF1058_RS15675 | -
Formate-Tetrahydrofolate Ligase | ATP + Formate + 5,6,7,8-Tetrahydrofolate → 10-Formyltetrahydrofolate + ADP + phosphate | cytosol | 6.3.2.17 | HMPREF1058_RS18765 or WP_005847733.1 | -
Folylpolyglutamate Synthetase (10Fthf) | 10-Formyltetrahydrofolate + ATP + 4 L-glutamate → 10-formyltetrahydrofolate-[Glu](5) + ADP + 3 H2O + H+ + phosphate | cytosol | 6.3.2.17 | (HMPREF1058_RS15675 or WP_005848577.1) and HMPREF1058_RS15675 | -
formyltetrahydrofolate deformylase | 10-Formyltetrahydrofolate + H2O → Formate + H+ + 5,6,7,8-Tetrahydrofolate | cytosol | 3.5.1.10 | WP_005841207.1 or HMPREF1058_RS06160 | -
Glutamate formiminotransferase (EC 2.1.2.5) @ Glutamate formyltransferase | 5-Formiminotetrahydrofolate + L-glutamate ⇌ N-Formimidoyl-L-glutamate + H+ + 5,6,7,8-Tetrahydrofolate | cytosol | 2.1.2.5 | (WP_005852964.1 or HMPREF1058_RS02525) or (WP_005851165.1 or HMPREF1058_RS07730) | -
Glycine Cleavage System | Glycine + NAD+ + 5,6,7,8-Tetrahydrofolate → CO2 + 5,10-Methylenetetrahydrofolate + NADH + Ammonium | cytosol | 2.1.2.10 | WP_005850133.1 or HMPREF1058_RS10780 | -
methylenetetrahydrofolate reductase NADPH2 | 5-Methyltetrahydrofolate + NADP+ ⇌ 2 H+ + 5,10-Methylenetetrahydrofolate + NADPH | cytosol | 1.5.1.20 | HMPREF1058_RS13650 or HMPREF1058_RS01490 | -
Methylenetetrahydrofolate Dehydrogenase (NADP) | 5,10-Methylenetetrahydrofolate + NADP+ ⇌ 5,10-Methenyltetrahydrofolate + NADPH | cytosol | 1.5.1.5 | HMPREF1058_RS15075 and HMPREF1058_RS15075 | -
aminomethyltransferase | 5-formyltetrahydrofolate(2-) + H+ ⇌ H2O + 5,10-Methenyltetrahydrofolate | cytosol | - | HMPREF1058_RS10780 or WP_005850133.1 | -
Formiminotetrahydrofolate Cyclodeaminase (Ec 4.3.1.4) | 5-Formiminotetrahydrofolate + 2 H+ ⇌ 5,10-Methenyltetrahydrofolate + Ammonium | cytosol | 3.2.1.18 | HMPREF1058_RS02540 | -
Methenyltetrahydrofolate Cyclohydrolase | H2O + 5,10-Methenyltetrahydrofolate ⇌ 10-Formyltetrahydrofolate + H+ | cytosol | 3.5.4.9 | (HMPREF1058_RS18765 or WP_005847733.1) or (HMPREF1058_RS15075 and HMPREF1058_RS15075) | -
rxn03005 | N2-Formyl-N1-(5-phospho-D-ribosyl)glycinamide + 2 H+ + 5,6,7,8-Tetrahydrofolate ⇌ N1-(5-Phospho-D-ribosyl)glycinamide + H2O + 5,10-Methenyltetrahydrofolate | cytosol | - | HMPREF1058_RS10780 or WP_005850133.1 | -
dihydropteroate synthase | 2-Amino-4-hydroxy-6-hydroxymethyl-7,8-dihydropteridine diphosphate + 4-Aminobenzoate → Dihydropteroate + Diphosphate | cytosol | 2.5.1.15 | (WP_005850866.1 or HMPREF1058_RS08475) or WP_005849087.1 | -
alkaline phosphatase (Dihydroneopterin) | 7,8-dihydroneopterin 3-triphosphate(4-) + 3 H2O → Dihydroneopterin + 2 H+ + 3 phosphate | cytosol | 3.1.3.1 | HMPREF1058_RS12825 or WP_005842359.1 or WP_005845506.1 or WP_005847262.1 or HMPREF1058_RS16880 | -
dihydroneopterin aldolase | Dihydroneopterin → 2-Amino-4-hydroxy-6-hydroxymethyl-7,8-dihydropteridine + glycolaldehyde | cytosol | 4.1.2.25 | WP_005851200.1 or HMPREF1058_RS07600 | -
2-amino-4-hydroxy-6-hydroxymethyldihydropteridine diphosphokinase | 2-Amino-4-hydroxy-6-hydroxymethyl-7,8-dihydropteridine + ATP → 2-Amino-4-hydroxy-6-hydroxymethyl-7,8-dihydropteridine diphosphate + AMP + H+ | cytosol | 2.7.6.3 | HMPREF1058_RS11325 or WP_005844011.1 or WP_005842059.1 or HMPREF1058_RS03875 | -
Meso-diaminopimelate D-dehydrogenase | meso-2,6-Diaminoheptanedioate + H2O + NADP+ ⇌ H+ + L-2-Amino-6-oxopimelate + NADPH + Ammonium | cytosol | 1.4.1.16 | HMPREF1058_RS00600 or (WP_005845584.1 or WP_005845574.1) | -
5-Formethyltetrahydrofolate Cyclo-Ligase | 5-formyltetrahydrofolate(2-) + ATP → ADP + 5,10-Methenyltetrahydrofolate + phosphate | cytosol | 6.3.3.2 | (HMPREF1058_RS17145 or WP_032947321.1) or WP_005851695.1 | -
GTP 7, 8-8, 9-Dihydrolase | GTP + H2O → Formamidopyrimidine nucleoside triphosphate | cytosol | 3.5.4.16 | HMPREF1058_RS08260 | -
Formamidopyrimidine Nucleoside Triphosphate 7, 8-8, 9-Dihydrolase | Formamidopyrimidine nucleoside triphosphate + H2O → 2,5-Diaminopyrimidine nucleoside triphosphate + Formate + H+ | cytosol | 3.5.4.16 | HMPREF1058_RS08260 | -
GTP 7, 8-8, 9-Dihydrolase | 2,5-Diaminopyrimidine nucleoside triphosphate → 2,5-Diamino-6-(5-triphosphoryl-3,4-trihydroxy-2-oxopentyl)- amino-4-oxopyrimidine | cytosol | 3.5.4.16 | HMPREF1058_RS08260 | -
2-Amino-4-Hydroxy-6- (Erythro-1, 2, 3-Trihydroxypropyl) Dihydropteridine Triphosphate 7, 8-8, 9-Dihydrolase | 7,8-dihydroneopterin 3-triphosphate(4-) + H2O → 2,5-Diamino-6-(5-triphosphoryl-3,4-trihydroxy-2-oxopentyl)- amino-4-oxopyrimidine | cytosol | 3.5.4.16 | HMPREF1058_RS08260 | -